AGORA2 Salmonella enterica subsp enterica serovar Gallinarum str 9: Reactions with no subsystem
Organism: Salmonella enterica subsp enterica serovar Gallinarum str 9
31 reactions and 18 genes.

reaction | equation | compartment | EC | gene rule | PMID
ATPS4pp: ATP synthase (four protons for one ATP), periplasmatic | ADP [cytosol] + 4 H+ [periplasm] + phosphate [cytosol] -> ATP [cytosol] + H2O [cytosol] + 3 H+ [cytosol] | several | - | - | -
CYTBDpp: cytochrome oxidase bd (ubiquinol-8: 2 protons), periplasmatic | 2 H+ [cytosol] + 0.5 O2 [cytosol] + Ubiquinol-8 [cytosol] -> H2O [cytosol] + 2 H+ [periplasm] + Ubiquinone-8 [cytosol] | several | - | - | -
FDH2pp: formate dehydrogenase (quinone-8: 2 protons), periplasmatic | Formate [cytosol] + 3 H+ [cytosol] + Ubiquinone-8 [cytosol] -> CO2 [cytosol] + 2 H+ [periplasm] + Ubiquinol-8 [cytosol] | several | - | - | -
FRDOr: ferredoxin oxidoreductase | Reduced ferredoxin + NADP+ <-> Oxidized ferredoxin + H+ + NADPH | cytosol | 1.18.1.2 | SG9_RS22650 | -
HYD1pp: hydrogenase (ubiquinone-8: 2 protons), periplasmatic | Hydrogen [cytosol] + 2 H+ [cytosol] + Ubiquinone-8 [cytosol] -> 2 H+ [periplasm] + Ubiquinol-8 [cytosol] | several | - | - | -
NADH5: NADH dehydrogenase (ubiquinone-8 ) | H+ + NADH + Ubiquinone-8 -> NAD+ + Ubiquinol-8 | cytosol | 1.6.5.3 | SG9_RS16055 | -
NADH6pp: NADH dehydrogenase (ubiquinone-8 & 3.5 protons), periplasmatic | 4.5 H+ [cytosol] + NADH [cytosol] + Ubiquinone-8 [cytosol] -> 3.5 H+ [periplasm] + NAD+ [cytosol] + Ubiquinol-8 [cytosol] | several | - | - | -
NO3R1pp: Nitrate reductase (Ubiquinol-8), periplasmatic | 2 H+ [cytosol] + Nitrate [cytosol] + Ubiquinol-8 [cytosol] -> H2O [cytosol] + 2 H+ [periplasm] + Nitrite [cytosol] + Ubiquinone-8 [cytosol] | several | - | - | -
NTRIR2x: nitrite Reductase (NADH) | 5 H+ + 3 NADH + Nitrite -> 2 H2O + 3 NAD+ + Ammonium | cytosol | 1.7.1.15 | 909947.3.4252_51.peg or 909947.3.4253_50.peg | -
NTRIR2y: Nitrite reductase (NADP) | 5 H+ + 3 NADPH + Nitrite -> 2 H2O + 3 NADP+ + Ammonium | cytosol | 1.7.1.4 | 909947.3.4252_51.peg or 909947.3.4253_50.peg | -
NTRIR5: Cytochrome c nitrite reductase | 6 Ferricytochrome c + 2 H2O + Ammonium <-> 6 Ferrocytochrome C + 8 H+ + Nitrite | cytosol | 1.7.2.2 | SG9_RS26330 | -
NO3rPuqpp: Respiratory nitrate reductase, periplasmic (Ubiquinol), periplasmatic | Nitrate [periplasm] + Ubiquinol-8 [cytosol] -> H2O [periplasm] + Nitrite [periplasm] + Ubiquinone-8 [cytosol] | several | - | - | -
NO2rPmqpp: Ammonia-forming cytochrome c nitrite reductase, periplasmic (Menaquinol), periplasmatic | 2 H+ [periplasm] + 3 Menaquinol 8 [cytosol] + Nitrite [periplasm] -> 2 H2O [periplasm] + 3 Menaquinone 8 [cytosol] + Ammonium [periplasm] | several | - | - | -
HYD2pp: Hydrogenase (menaquinone8: 2 protons), periplasmatic | Hydrogen [cytosol] + 2 H+ [cytosol] + Menaquinone 8 [cytosol] -> 2 H+ [periplasm] + Menaquinol 8 [cytosol] | several | - | - | -
CYOmqpp: Cytochrome oxidase, proton pump (Menaquinol), periplasmatic | 4 H+ [cytosol] + Menaquinol 8 [cytosol] + 0.5 O2 [cytosol] -> H2O [cytosol] + 4 H+ [periplasm] + Menaquinone 8 [cytosol] | several | - | - | -
NADH10: NADH dehydrogenase (menaquinone-8 & 0 protons) | H+ + Menaquinone 8 + NADH -> Menaquinol 8 + NAD+ | cytosol | 1.6.5.3 | SG9_RS16055 | -
CYTBD2pp: cytochrome oxidase bd (menaquinol-8: 2 protons), periplasmatic | 2 H+ [cytosol] + Menaquinol 8 [cytosol] + 0.5 O2 [cytosol] -> H2O [cytosol] + 2 H+ [periplasm] + Menaquinone 8 [cytosol] | several | - | - | -
bio1 | 0.0030965 10-Formyltetrahydrofolate + 0.0030965 2-Demethylmenaquinone 8 + 0.0030965 5-Methyltetrahydrofolate + 0.0030965 acyl carrier protein + 0.025011 Peptidoglycan polymer (n subunits) + 0.0030965 Adenosylcobalamin + 0.42793 L-alanine + 0.0030965 S-Adenosyl-L-methionine + 0.2467 L-arginine + 0.20083 L-asparagine + 0.20083 L-aspartate + 40.1102 ATP + 0.0030965 calcium(2+) + 0.0030965 Chloride + 0.010648 cardiolipin (tetraoctadecanoyl, n-C18:0) + 0.010648 cardiolipin (14-methyl-hexadecanoyl, anteiso-C17) + 0.010648 cardiolipin (15-methyl-hexadecanoyl, iso-C17) + 0.0030965 CoA + 0.0030965 Co2+ + 0.025011 core oligosaccharide lipid A + 0.084104 CTP + 0.0030965 Cu2+ + 0.076147 L-cysteine + 0.015315 dATP + 0.016725 dCTP + 0.016725 dGTP + DNA replication + 0.02504 dTDP-L-rhamnose + 0.015315 dTTP + 0.0030965 FAD + 0.0030965 Fe2+ + 0.0030965 Fe3+ + 0.21909 L-glutamine + 0.21909 L-glutamate + 0.50987 Glycine + 0.0030965 Reduced glutathione + 0.13541 GTP + 35.5403 H2O + 0.079264 L-histidine + 0.2418 L-isoleucine + 0.0030965 potassium + 0.02504 KDO(2)-lipid IV(A) with laurate + 0.37539 L-leucine + 0.28544 L-lysine + 0.1278 L-methionine + 0.0030965 magnesium + 0.0030965 Mn2+ + 0.0030965 Menaquinone 8 + 0.0030965 NAD+ + 0.0030965 NADP+ + 0.010648 phosphatidylethanolamine (dioctadecanoyl, n-C18:0) + 0.010648 Phosphatidylethanolamine (14-methyl-hexadecanoyl, anteiso-C17) + 0.010648 Phosphatidylethanolamine (15-methyl-hexadecanoyl, iso-C17) + 0.010648 Phosphatidylglycerol (dioctadecanoyl, n-C18:0) + 0.010648 Phosphatidylglycerol (14-methyl-hexadecanoyl, anteiso-C17) + 0.010648 Phosphatidylglycerol (15-methyl-hexadecanoyl, iso-C17) + 0.15452 L-phenylalanine + 0.0030965 Protoheme + 0.18435 L-proline + Protein biosynthesis + 0.0030965 Putrescine + 0.0030965 Pyridoxal 5-phosphate + 0.0030965 Ubiquinone-8 + 0.0030965 Riboflavin + RNA transcription + 0.17946 L-serine + 0.0030965 Siroheme + 0.0030965 sulfate + 0.0030965 Spermidine + 0.0030965 5,6,7,8-Tetrahydrofolate + 0.0030965 Thiamine diphosphate + 0.21107 L-threonine + 0.047202 L-tryptophan + 0.12068 L-tyrosine + 0.025011 Undecaprenyl diphosphate + 0.090832 UTP + 0.35223 L-valine + 0.0030965 Zinc -> 0.025011 Peptidoglycan polymer (n-1 subunits) + 40 ADP + 0.0030965 apoprotein + Produced biomass + 0.0030965 Cobinamide + 0.0030965 5,6-Dimethylbenzimidazole + 40 H+ + 39.9969 phosphate + 0.4846 Diphosphate | cytosol | - | - | -
DMSOR1: Dimethyl sulfoxide reductase (Menaquinol 8) | Dimethyl sulfoxide + Menaquinol 8 -> Dimethyl sulfide + H2O + Menaquinone 8 | cytosol | 1.8.5.3 | (SG9_RS11640 or SG9_RS18975) and (SG9_RS26475 or SG9_RS18970) and (SG9_RS11650 or SG9_RS18965 or SG9_RS26480) | -
DMSORmqpp: Dimethyl sulfoxide reductase (Menaquinol), periplasmatic | Dimethyl sulfoxide [periplasm] + Menaquinol 8 [cytosol] -> Dimethyl sulfide [periplasm] + H2O [periplasm] + Menaquinone 8 [cytosol] | several | - | - | -
NO3R2pp: Nitrate reductase (Menaquinol-8), periplasmatic | 2 H+ [cytosol] + Menaquinol 8 [cytosol] + Nitrate [cytosol] -> H2O [cytosol] + 2 H+ [periplasm] + Menaquinone 8 [cytosol] + Nitrite [cytosol] | several | - | - | -
NO3rPmqpp: Respiratory nitrate reductase, periplasmic (Menaquinol), periplasmatic | Menaquinol 8 [cytosol] + Nitrate [periplasm] -> H2O [periplasm] + Menaquinone 8 [cytosol] + Nitrite [periplasm] | several | - | - | -
NO2rPuqpp: Ammonia-forming cytochrome c nitrite reductase, periplasmic (Ubiquinol), periplasmatic | 2 H+ [periplasm] + Nitrite [periplasm] + 3 Ubiquinol-8 [cytosol] -> 2 H2O [periplasm] + Ammonium [periplasm] + 3 Ubiquinone-8 [cytosol] | several | - | - | -
TMAOR1: Trimethylamine N-oxide reductase (menaquinol 8) | H+ + Menaquinol 8 + Trimethylamine N-oxide -> H2O + Menaquinone 8 + trimethylamine | cytosol | 1.6.6.9 | (SG9_RS18975 or SG9_RS11640) and (SG9_RS11650 or SG9_RS26480 or SG9_RS18965) and (SG9_RS26475 or SG9_RS18970) | -
TMAOR1epp: Trimethylamine N-oxide reductase menaquinol 8 (extracellular) irreversible, periplasmatic | H+ [periplasm] + Menaquinol 8 [cytosol] + Trimethylamine N-oxide [periplasm] -> H2O [periplasm] + Menaquinone 8 [cytosol] + trimethylamine [periplasm] | several | - | - | -
TMAOR2epp: Trimethylamine N-oxide reductase demethylmenaquinol 8 (extracellular), periplasmatic | 2-Demethylmenaquinol 8 [cytosol] + H+ [periplasm] + Trimethylamine N-oxide [periplasm] <-> 2-Demethylmenaquinone 8 [cytosol] + H2O [periplasm] + trimethylamine [periplasm] | several | - | - | -
HYD3: Hydrogenase (Demethylmenaquinone-8: 2 protons) | 2-Demethylmenaquinone 8 + Hydrogen -> 2-Demethylmenaquinol 8 | cytosol | 1.12.99.6 | (SG9_RS13505 or SG9_RS14580 or SG9_RS21230) and (SG9_RS14585 or SG9_RS13500 or SG9_RS21215) | -
DMSOR2: Dimethyl sulfoxide reductase (Demethylmenaquinol 8) | 2-Demethylmenaquinol 8 + Dimethyl sulfoxide -> 2-Demethylmenaquinone 8 + Dimethyl sulfide + H2O | cytosol | 1.8.5.3 | (SG9_RS11640 or SG9_RS18975) and (SG9_RS18970 or SG9_RS26475) and (SG9_RS18965 or SG9_RS26480 or SG9_RS11650) | -
NADH9: NADH dehydrogenase (demethylmenaquinone-8 & 0 protons) | 2-Demethylmenaquinone 8 + H+ + NADH -> 2-Demethylmenaquinol 8 + NAD+ | cytosol | 1.6.5.3 | SG9_RS16055 | -
DMSORdmqpp: Dimethyl sulfoxide reductase (2-demethylmenaquinone), periplasmatic | 2-Demethylmenaquinol 8 [cytosol] + Dimethyl sulfoxide [periplasm] -> 2-Demethylmenaquinone 8 [cytosol] + Dimethyl sulfide [periplasm] + H2O [periplasm] | several | - | - | -
TMAOR2: Trimethylamine N-oxide reductase (demethylmenaquinol 8) | 2-Demethylmenaquinol 8 + H+ + Trimethylamine N-oxide -> 2-Demethylmenaquinone 8 + H2O + trimethylamine | cytosol | 1.6.6.9 | (SG9_RS18970 or SG9_RS26475) and (SG9_RS18965 or SG9_RS26480 or SG9_RS11650) and (SG9_RS18975 or SG9_RS11640) | -

Genes: SG9_RS11640, SG9_RS18975, SG9_RS26475, SG9_RS18970, SG9_RS11650, SG9_RS18965, SG9_RS26480, SG9_RS22650, SG9_RS13505, SG9_RS14580, SG9_RS21230, SG9_RS14585, SG9_RS13500, SG9_RS21215, SG9_RS16055, 909947.3.4252_51.peg, 909947.3.4253_50.peg, SG9_RS26330